sboModelWorkspacePreProteins (franciscozorrilla/Chalmers-iGEM2018): Phosphonate and phosphinate metabolism
Organism: an organism or community that the file does not name
18 reactions and 4 genes.

1. choline phosphate cytididyltransferase, EC 2.7.7.15
   choline phosphate + CTP + H+ => CDP-choline + diphosphate  (cytoplasm)
   Genes: KQC43699.1 or KQC43872.1
   Note: Reaction included by getModelFromHomology

2. phosphoethanolamine cytidyltransferase, EC 2.7.7.14
   CTP + H+ + O-phosphoethanolamine => CDP-ethanolamine + diphosphate  (cytoplasm)
   Genes: KQC43699.1 or KQC43872.1
   Note: Reaction included by getModelFromHomology

3. ethanolaminephosphotransferase (1-16:0, 2-16:1), ER membrane, EC 2.7.8.1, 2.7.8.2
   diglyceride (1-16:0, 2-16:1) + CDP-ethanolamine => H+ + CMP + phosphatidylethanolamine (1-16:0, 2-16:1)  (endoplasmic reticulum membrane)
   Genes: KQC41468.1 or KQC43452.1
   Note: Reaction included by getModelFromHomology

4. ethanolaminephosphotransferase (1-16:1, 2-16:1), ER membrane, EC 2.7.8.1, 2.7.8.2
   diglyceride (1-16:1, 2-16:1) + CDP-ethanolamine => H+ + CMP + phosphatidylethanolamine (1-16:1, 2-16:1)  (endoplasmic reticulum membrane)
   Genes: KQC41468.1 or KQC43452.1
   Note: Reaction included by getModelFromHomology

5. ethanolaminephosphotransferase (1-18:0, 2-16:1), ER membrane, EC 2.7.8.1, 2.7.8.2
   diglyceride (1-18:0, 2-16:1) + CDP-ethanolamine => H+ + CMP + phosphatidylethanolamine (1-18:0, 2-16:1)  (endoplasmic reticulum membrane)
   Genes: KQC41468.1 or KQC43452.1
   Note: Reaction included by getModelFromHomology

6. ethanolaminephosphotransferase (1-18:1, 2-16:1), ER membrane, EC 2.7.8.1, 2.7.8.2
   diglyceride (1-18:1, 2-16:1) + CDP-ethanolamine => H+ + CMP + phosphatidylethanolamine (1-18:1, 2-16:1)  (endoplasmic reticulum membrane)
   Genes: KQC41468.1 or KQC43452.1
   Note: Reaction included by getModelFromHomology

7. ethanolaminephosphotransferase (1-16:0, 2-18:1), ER membrane, EC 2.7.8.1, 2.7.8.2
   diglyceride (1-16:0, 2-18:1) + CDP-ethanolamine => H+ + CMP + phosphatidylethanolamine (1-16:0, 2-18:1)  (endoplasmic reticulum membrane)
   Genes: KQC41468.1 or KQC43452.1
   Note: Reaction included by getModelFromHomology

8. ethanolaminephosphotransferase (1-16:1, 2-18:1), ER membrane, EC 2.7.8.1, 2.7.8.2
   diglyceride (1-16:1, 2-18:1) + CDP-ethanolamine => H+ + CMP + phosphatidylethanolamine (1-16:1, 2-18:1)  (endoplasmic reticulum membrane)
   Genes: KQC41468.1 or KQC43452.1
   Note: Reaction included by getModelFromHomology

9. ethanolaminephosphotransferase (1-18:0, 2-18:1), ER membrane, EC 2.7.8.1, 2.7.8.2
   diglyceride (1-18:0, 2-18:1) + CDP-ethanolamine => H+ + CMP + phosphatidylethanolamine (1-18:0, 2-18:1)  (endoplasmic reticulum membrane)
   Genes: KQC41468.1 or KQC43452.1
   Note: Reaction included by getModelFromHomology

10. ethanolaminephosphotransferase (1-18:1, 2-18:1), ER membrane, EC 2.7.8.1, 2.7.8.2
   diglyceride (1-18:1, 2-18:1) + CDP-ethanolamine => H+ + CMP + phosphatidylethanolamine (1-18:1, 2-18:1)  (endoplasmic reticulum membrane)
   Genes: KQC41468.1 or KQC43452.1
   Note: Reaction included by getModelFromHomology

11. cholinephosphotransferase (1-16:0, 2-16:1), ER membrane, EC 2.7.8.1, 2.7.8.2
   diglyceride (1-16:0, 2-16:1) + CDP-choline => H+ + CMP + phosphatidylcholine (1-16:0, 2-16:1)  (endoplasmic reticulum membrane)
   Genes: KQC41468.1 or KQC43452.1
   Note: Reaction included by getModelFromHomology

12. cholinephosphotransferase (1-16:1, 2-16:1), ER membrane, EC 2.7.8.1, 2.7.8.2
   diglyceride (1-16:1, 2-16:1) + CDP-choline => H+ + CMP + phosphatidylcholine (1-16:1, 2-16:1)  (endoplasmic reticulum membrane)
   Genes: KQC41468.1 or KQC43452.1
   Note: Reaction included by getModelFromHomology

13. cholinephosphotransferase (1-18:0, 2-16:1), ER membrane, EC 2.7.8.1, 2.7.8.2
   diglyceride (1-18:0, 2-16:1) + CDP-choline => H+ + CMP + phosphatidylcholine (1-18:0, 2-16:1)  (endoplasmic reticulum membrane)
   Genes: KQC41468.1 or KQC43452.1
   Note: Reaction included by getModelFromHomology

14. cholinephosphotransferase (1-18:1, 2-16:1), ER membrane, EC 2.7.8.1, 2.7.8.2
   diglyceride (1-18:1, 2-16:1) + CDP-choline => H+ + CMP + phosphatidylcholine (1-18:1, 2-16:1)  (endoplasmic reticulum membrane)
   Genes: KQC41468.1 or KQC43452.1
   Note: Reaction included by getModelFromHomology

15. cholinephosphotransferase (1-16:0, 2-18:1), ER membrane, EC 2.7.8.1, 2.7.8.2
   diglyceride (1-16:0, 2-18:1) + CDP-choline => H+ + CMP + phosphatidylcholine (1-16:0, 2-18:1)  (endoplasmic reticulum membrane)
   Genes: KQC41468.1 or KQC43452.1
   Note: Reaction included by getModelFromHomology

16. cholinephosphotransferase (1-16:1, 2-18:1), ER membrane, EC 2.7.8.1, 2.7.8.2
   diglyceride (1-16:1, 2-18:1) + CDP-choline => H+ + CMP + phosphatidylcholine (1-16:1, 2-18:1)  (endoplasmic reticulum membrane)
   Genes: KQC41468.1 or KQC43452.1
   Note: Reaction included by getModelFromHomology

17. cholinephosphotransferase (1-18:0, 2-18:1), ER membrane, EC 2.7.8.1, 2.7.8.2
   diglyceride (1-18:0, 2-18:1) + CDP-choline => H+ + CMP + phosphatidylcholine (1-18:0, 2-18:1)  (endoplasmic reticulum membrane)
   Genes: KQC41468.1 or KQC43452.1
   Note: Reaction included by getModelFromHomology

18. cholinephosphotransferase (1-18:1, 2-18:1), ER membrane, EC 2.7.8.1, 2.7.8.2
   diglyceride (1-18:1, 2-18:1) + CDP-choline => H+ + CMP + phosphatidylcholine (1-18:1, 2-18:1)  (endoplasmic reticulum membrane)
   Genes: KQC41468.1 or KQC43452.1
   Note: Reaction included by getModelFromHomology

Genes: KQC43699.1, KQC43872.1, KQC41468.1, KQC43452.1